AalgeraePRA339 (maureencarey/paradigm): Glycerophospholipid metabolism
Organism: an organism or community that the file does not name
30 reactions and 7 genes.
The model file names no subsystems; reactions are grouped by the subsystem or pathway that their identifiers have in BiGG, VMH, KEGG or MetaCyc, so a group may be only a fragment of its pathway.

- 2-Acyl-sn-glycero-3-phosphoglycerol (n-C12:0) + ATP + Dodecanoate (n-C12:0) -> AMP + Phosphatidylglycerol (didodecanoyl, n-C12:0) + Diphosphate in the cytosol. 2-acyl-glycerophospho-glycerol acyltransferase (n-C12:0), encoded by H312_00407-t26_1-p1. MetaNetX MNXR94771.
- 2-Acyl-sn-glycero-3-phosphoglycerol (n-C14:1) + ATP + Tetradecenoate (n-C14:1) -> AMP + Phosphatidylglycerol (ditetradec-7-enoyl, n-C14:1) + Diphosphate in the cytosol. 2-acyl-glycerophospho-glycerol acyltransferase (n-C14:1), encoded by H312_00407-t26_1-p1. MetaNetX MNXR94773.
- 2-Acyl-sn-glycero-3-phosphoglycerol (n-C18:0) + ATP + Octadecanoate (n-C18:0) -> AMP + Phosphatidylglycerol (dioctadecanoyl, n-C18:0) + Diphosphate in the cytosol. 2-acyl-glycerophospho-glycerol acyltransferase (n-C18:0), encoded by H312_00407-t26_1-p1. MetaNetX MNXR94776.
- CTP + H+ + 1,2-dihexadec-9-enoyl-sn-glycerol 3-phosphate -> CDP-1,2-dihexadec-9-enoylglycerol + Diphosphate in the cytosol. CDP-diacylglycerol synthetase (n-C16:1) (EC 2.7.7.41), encoded by H312_00336-t26_1-p1. MetaNetX MNXR97159.
- CTP + 3 H+ + 1-(9Z)-octadecenoyl,2-hexadecanoyl-sn-glycerol 3-phosphate -> CDP-1-(11Z)-octadecenoyl,2-hexadecanoyl-sn-glycerol + Diphosphate in the cytosol. CDP-diacylglycerol synthetase (18:1(9Z)/16:0), encoded by H312_00336-t26_1-p1. MetaNetX MNXR96549.
- 2-Acyl-sn-glycero-3-phosphoethanolamine (n-C14:0) + ATP + Tetradecanoate (n-C14:0) -> AMP + Phosphatidylethanolamine (ditetradecanoyl, n-C14:0) + Diphosphate in the cytosol. 2-acyl-glycerophospho-ethanolamine acyltransferase (n-C14:0), encoded by H312_00407-t26_1-p1. MetaNetX MNXR94758.
- 2-Acyl-sn-glycero-3-phosphoethanolamine (n-C16:0) + ATP + Hexadecanoate (n-C16:0) -> AMP + Phosphatidylethanolamine (dihexadecanoyl, n-C16:0) + Diphosphate in the cytosol. 2-acyl-glycerophospho-ethanolamine acyltransferase (n-C16:0) (EC 2.3.1.40), encoded by H312_00407-t26_1-p1. MetaNetX MNXR94760.
- 2-Acyl-sn-glycero-3-phosphoglycerol (n-C16:1) + ATP + Hexadecenoate (n-C16:1) -> AMP + Phosphatidylglycerol (dihexadec-9-enoyl, n-C16:1) + Diphosphate in the cytosol. 2-acyl-glycerophospho-glycerol acyltransferase (n-C16:1), encoded by H312_00407-t26_1-p1. MetaNetX MNXR94775.
- CTP + H+ + 1,2-didodecanoyl-sn-glycerol 3-phosphate -> CDP-1,2-didodecanoylglycerol + Diphosphate in the cytosol. CDP-diacylglycerol synthetase (n-C12:0) (EC 2.7.7.41), encoded by H312_00336-t26_1-p1. MetaNetX MNXR97154.
- CTP + H+ + 1,2-ditetradec-7-enoyl-sn-glycerol 3-phosphate -> CDP-1,2-ditetradec-7-enoylglycerol + Diphosphate in the cytosol. CDP-diacylglycerol synthetase (n-C14:1) (EC 2.7.7.41), encoded by H312_00336-t26_1-p1. MetaNetX MNXR97156.
- CTP + H+ + 1,2-dihexadecanoyl-sn-glycerol 3-phosphate -> CDP-1,2-dihexadecanoylglycerol + Diphosphate in the cytosol. CDP-diacylglycerol synthetase (n-C16:0) (EC 2.7.7.41), encoded by H312_00336-t26_1-p1. MetaNetX MNXR97157.
- CTP + Ethanolamine phosphate + H+ -> CDPethanolamine + Diphosphate in the cytosol. Phosphoethanolamine cytidyltransferase (EC 2.7.7.14), encoded by H312_03521-t26_1-p1. Rhea 24595, 24594; KEGG R02038; MetaNetX MNXR102498.
- 1,2-Diacyl-sn-glycerol (1-octadecanoyl,2-(9Z)-octadecenoyl, 18:0/18:1(9Z)) + CDPethanolamine -> CMP + H+ + Phosphatidylethanolamine (18:0/18:1(9Z)) in the cytosol. CDP-ethanolamine: diacylglycerol ethanolamine phosphotransferase (18:0/18:1(9Z)), encoded by H312_00191-t26_1-p1. MetaNetX MNXR97970.
- 1,2-Diacyl-sn-glycerol (1-(11Z)-octadecenoyl,2-(9Z)-octadecenoyl, 18:1(11Z)/18:1(9Z)) + CDPethanolamine -> CMP + H+ + Phosphatidylethanolamine (18:1(11Z)/18:1(9Z)) in the cytosol. CDP-ethanolamine: diacylglycerol ethanolamine phosphotransferase (18:1(11Z)/18:1(9Z)), encoded by H312_00191-t26_1-p1. MetaNetX MNXR97971.
- 1,2-Diacyl-sn-glycerol (1,2-di-(9Z)-octadecenoyl, 18:1(9Z)/18:1(9Z)) + CDPethanolamine -> CMP + H+ + Phosphatidylethanolamine (18:1(9Z)/18:1(9Z)) in the cytosol. CDP-ethanolamine: diacylglycerol ethanolamine phosphotransferase (18:1(9Z)/18:1(9Z)), encoded by H312_00191-t26_1-p1. MetaNetX MNXR97972.
- 2-Acyl-sn-glycero-3-phosphoethanolamine (n-C14:1) + ATP + Tetradecenoate (n-C14:1) -> AMP + Phosphatidylethanolamine (ditetradec-7-enoyl, n-C14:1) + Diphosphate in the cytosol. 2-acyl-glycerophospho-ethanolamine acyltransferase (n-C14:1), encoded by H312_00407-t26_1-p1. MetaNetX MNXR94759.
- 2-Acyl-sn-glycero-3-phosphoglycerol (n-C16:0) + ATP + Hexadecanoate (n-C16:0) -> AMP + Phosphatidylglycerol (dihexadecanoyl, n-C16:0) + Diphosphate in the cytosol. 2-acyl-glycerophospho-glycerol acyltransferase (n-C16:0), encoded by H312_00407-t26_1-p1. MetaNetX MNXR94774.
- CTP + H+ + 1,2-ditetradecanoyl-sn-glycerol 3-phosphate -> CDP-1,2-ditetradecanoylglycerol + Diphosphate in the cytosol. CDP-diacylglycerol synthetase (n-C14:0) (EC 2.7.7.41), encoded by H312_00336-t26_1-p1. MetaNetX MNXR97155.
- Choline phosphate + CTP + H+ -> CDPcholine + Diphosphate in the cytosol. Choline phosphate cytididyltransferase (EC 2.7.7.15), encoded by H312_00427-t26_1-p1. Rhea 18999, 19000; KEGG R01890; MetaNetX MNXR96686.
- Dihydroxyacetone phosphate + H+ + Nicotinamide adenine dinucleotide - reduced -> Glycerol 3-phosphate + Nicotinamide adenine dinucleotide in the cytosol. Glycerol 3 phosphate dehydrogenase  NAD (EC 1.1.1.94, 1.1.1.8), encoded by H312_01191-t26_1-p1. Rhea 11095, 11092; KEGG R00842; MetaNetX MNXR99876.
- CTP + 3 H+ + 1-(11Z)-octadecenoyl,2-hexadecanoyl-sn-glycerol 3-phosphate -> CDP-1-(9Z)-octadecenoyl,2-hexadecanoyl-sn-glycerol + Diphosphate in the cytosol. CDP-diacylglycerol synthetase (18:1(11Z)/16:0), encoded by H312_00336-t26_1-p1. MetaNetX MNXR96548.
- 2-Acyl-sn-glycero-3-phosphoethanolamine (n-C12:0) + ATP + Dodecanoate (n-C12:0) -> AMP + Phosphatidylethanolamine (didodecanoyl, n-C12:0) + Diphosphate in the cytosol. 2-acyl-glycerophospho-ethanolamine acyltransferase (n-C12:0), encoded by H312_00407-t26_1-p1. MetaNetX MNXR94757.
- 2-Acyl-sn-glycero-3-phosphoethanolamine (n-C16:1) + ATP + Hexadecenoate (n-C16:1) -> AMP + Phosphatidylethanolamine (dihexadec-9enoyl, n-C16:1) + Diphosphate in the cytosol. 2-acyl-glycerophospho-ethanolamine acyltransferase (n-C16:1), encoded by H312_00407-t26_1-p1. MetaNetX MNXR94761.
- 2-Acyl-sn-glycero-3-phosphoethanolamine (n-C18:0) + ATP + Octadecanoate (n-C18:0) -> AMP + Phosphatidylethanolamine (dioctadecanoyl, n-C18:0) + Diphosphate in the cytosol. 2-acyl-glycerophospho-ethanolamine acyltransferase (n-C18:0) (EC 2.3.1.40), encoded by H312_00407-t26_1-p1. MetaNetX MNXR94762.
- 2-Acyl-sn-glycero-3-phosphoethanolamine (n-C18:1) + ATP + Octadecenoate (n-C18:1) -> AMP + Phosphatidylethanolamine (dioctadec-11-enoyl, n-C18:1) + Diphosphate in the cytosol. 2-acyl-glycerophospho-ethanolamine acyltransferase (n-C18:1), encoded by H312_00407-t26_1-p1. MetaNetX MNXR94763.
- 2-Acyl-sn-glycero-3-phosphoglycerol (n-C14:0) + ATP + Tetradecanoate (n-C14:0) -> AMP + Phosphatidylglycerol (ditetradecanoyl, n-C14:0) + Diphosphate in the cytosol. 2-acyl-glycerophospho-glycerol acyltransferase (n-C14:0), encoded by H312_00407-t26_1-p1. MetaNetX MNXR94772.
- 2-Acyl-sn-glycero-3-phosphoglycerol (n-C18:1) + ATP + Octadecenoate (n-C18:1) -> AMP + Phosphatidylglycerol (dioctadec-11-enoyl, n-C18:1) + Diphosphate in the cytosol. 2-acyl-glycerophospho-glycerol acyltransferase (n-C18:1), encoded by H312_00407-t26_1-p1. MetaNetX MNXR94777.
- CTP + H+ + 1,2-dioctadecanoyl-sn-glycerol 3-phosphate -> CDP-1,2-dioctadecanoylglycerol + Diphosphate in the cytosol. CDP-diacylglycerol synthetase (n-C18:0) (EC 2.7.7.41), encoded by H312_00336-t26_1-p1. MetaNetX MNXR97160.
- CTP + H+ + 1,2-dioctadec-11-enoyl-sn-glycerol 3-phosphate -> CDP-1,2-dioctadec-11-enoylglycerol + Diphosphate in the cytosol. CDP-diacylglycerol synthetase (n-C18:1) (EC 2.7.7.41), encoded by H312_00336-t26_1-p1. MetaNetX MNXR97161.
- Sn-Glycero-3-phosphocholine + H2O -> Choline + Glycerol 3-phosphate + H+ in the cytosol. Glycerophosphodiester phosphodiesterase (Glycerophosphocholine) (EC 3.1.4.46, 3.1.4.2), encoded by H312_03066-t26_1-p1. Rhea 16061, 16063; KEGG R01030; MetaNetX MNXR100410.

Genes: H312_00407-t26_1-p1, H312_00336-t26_1-p1, H312_00191-t26_1-p1, H312_03521-t26_1-p1, H312_00427-t26_1-p1, H312_01191-t26_1-p1, H312_03066-t26_1-p1